AGORA2 Bacillus cereus BAG1X2 1: Purine synthesis
Organism: Bacillus cereus BAG1X2 1
11 reactions and 12 genes.

1. adenylsuccinate lyase (ADSL1r), EC 4.3.2.2
   N6-(1,2-Dicarboxyethyl)-AMP <-> AMP + Fumarate  (cytosol)
   Genes: (ICI_RS01080 or WP_000625687.1) or (WP_000625687.1 or ICI_RS01080)
   Rhea 16856; KEGG R01083; MetaNetX MNXR95493

2. adenylosuccinate lyase (ADSL2r), EC 4.3.2.2
   (S)-2-[5-Amino-1-(5-phospho-D-ribosyl)imidazole-4-carboxamido]succinate <-> 5-Amino-1-(5-Phospho-D-ribosyl)imidazole-4-carboxamide + Fumarate  (cytosol)
   Genes: (WP_000625687.1 or ICI_RS01080) or (ICI_RS01080 or WP_000625687.1)
   MetaNetX MNXR95494

3. Phosphoribosylaminoimidazolecarboxamide Formyltransferase (AICART), EC 2.1.2.3
   10-Formyltetrahydrofolate + 5-Amino-1-(5-Phospho-D-ribosyl)imidazole-4-carboxamide <-> 5-Formamido-1-(5-phospho-D-ribosyl)imidazole-4-carboxamide + 5,6,7,8-Tetrahydrofolate  (cytosol)
   Genes: 1053173.3.212_12.peg
   Rhea 22195; KEGG R04560; MetaNetX MNXR95639

4. IMP Cyclohydrolase (IMPC), EC 2.1.2.3, 3.5.4.10
   H2O + IMP <-> 5-Formamido-1-(5-phospho-D-ribosyl)imidazole-4-carboxamide  (cytosol)
   Genes: 1053173.3.212_12.peg
   Rhea 18448; KEGG R01127; MetaNetX MNXR100783

5. Glutamine Phosphoribosyldiphosphate Amidotransferase (GLUPRT), EC 2.4.2.14
   L-glutamine + H2O + 5-Phospho-alpha-D-ribose 1-diphosphate -> L-glutamate + Diphosphate + 5-Phospho-beta-D-ribosylamine  (cytosol)
   Genes: 1053173.3.208.peg
   Rhea 14908; KEGG R01072; MetaNetX MNXR100287

6. phosphoribosylglycinamide synthetase (PRAGS), EC 6.3.4.13
   ATP + Glycine + 5-Phospho-beta-D-ribosylamine -> ADP + N1-(5-Phospho-D-ribosyl)glycinamide + H+ + phosphate  (cytosol)
   Genes: 1053173.3.213.peg
   MetaNetX MNXR69784

7. phosphoribosylglycinamide formyltransferase, irreversible (GARFTi), EC 2.1.2.2
   10-Formyltetrahydrofolate + N1-(5-Phospho-D-ribosyl)glycinamide -> N2-Formyl-N1-(5-phospho-D-ribosyl)glycinamide + H+ + 5,6,7,8-Tetrahydrofolate  (cytosol)
   Genes: 1053173.3.211_3.peg
   MetaNetX MNXR2551

8. Phosphoribosylformylglycinamidine Synthase (PRFGS), EC 6.3.5.3
   ATP + N2-Formyl-N1-(5-phospho-D-ribosyl)glycinamide + L-glutamine + H2O -> ADP + 2-(Formamido)-N1-(5-phospho-D-ribosyl)acetamidine + L-glutamate + H+ + phosphate  (cytosol)
   Genes: 1053173.3.205_7.peg or 1053173.3.206_6.peg or 1053173.3.207_5.peg
   MetaNetX MNXR103165

9. phosphoribosylaminoimidazole synthase (PRAIS), EC 6.3.3.1
   ATP + 2-(Formamido)-N1-(5-phospho-D-ribosyl)acetamidine -> ADP + 5-amino-1-(5-phospho-D-ribosyl)imidazole + 2 H+ + phosphate  (cytosol)
   Genes: 1053173.3.210_8.peg
   MetaNetX MNXR103157

10. Phosphoribosylaminoimidazole carboxylase (AIRC4), EC 4.1.1.21
   5-amino-1-(5-phospho-D-ribosyl)imidazole + ATP + Bicarbonate -> 5-amino-1-(5-phospho-D-ribosyl)imidazole-4-carboxylate + ADP + H+ + phosphate  (cytosol)
   Genes: 1053173.3.202_9.peg
   MetaNetX MNXR79878

11. phosphoribosylaminoimidazolesuccinocarboxamide synthase (PRASCSi), EC 6.3.2.6
   5-amino-1-(5-phospho-D-ribosyl)imidazole-4-carboxylate + L-aspartate + ATP -> (S)-2-[5-Amino-1-(5-phospho-D-ribosyl)imidazole-4-carboxamido]succinate + ADP + H+ + phosphate  (cytosol)
   Genes: 1053173.3.204_10.peg
   MetaNetX MNXR103158

Genes: ICI_RS01080, WP_000625687.1, 1053173.3.212_12.peg, 1053173.3.202_9.peg, 1053173.3.211_3.peg, 1053173.3.208.peg, 1053173.3.213.peg, 1053173.3.210_8.peg, 1053173.3.204_10.peg, 1053173.3.205_7.peg, 1053173.3.206_6.peg, 1053173.3.207_5.peg